Carbon metabolism - Francisella philomiragia subsp. philomiragia ATCC 25017
KEGG pathway fph01200
Organism: Francisella philomiragia subsp. philomiragia ATCC 25017 (Prokaryotes > Bacteria > other Gammaproteobacteria > Francisella)
Genes are placed on KEGG's reference pathway by orthology. The organism may not use every step.
Class: Pathway map

Carbon metabolism is the most basic aspect of life. This map presents an overall view of central carbon metabolism, where the number of carbons is shown for each compound denoted by a circle, excluding a cofactor (CoA, CoM, THF, or THMPT) that is replaced by an asterisk. The map contains carbon utilization pathways of glycolysis (map00010), pentose phosphate pathway (map00030), and citrate cycle (map00020), and six known carbon fixation pathways (map00710 and map00720) as well as some pathways of methane metabolism (map00680). The six carbon fixation pathways are: (1) reductive pentose phosphate cycle (Calvin cycle) in plants and cyanobacteria that perform oxygenic photosynthesis, (2) reductive citrate cycle in photosynthetic green sulfur bacteria and some chemolithoautotrophs, (3) 3-hydroxypropionate bi-cycle in photosynthetic green nonsulfur bacteria, two variants of 4-hydroxybutyrate pathways in Crenarchaeota called (4) hydroxypropionate-hydroxybutyrate cycle and (5) dicarboxylate-hydroxybutyrate cycle, and (6) reductive acetyl-CoA pathway in methanogenic bacteria.

## Citrate cycle (TCA cycle, Krebs cycle) (module M00009, complete in this genome)
1. Acetyl-CoA + Oxaloacetate <=> Citrate. Citrate + CoA <=> Acetyl-CoA + H2O + Oxaloacetate (R00351, EC 2.3.3.1). Catalysed by citrate synthase: Fphi_0968.
2. Citrate => Isocitrate. Citrate <=> cis-Aconitate + H2O (R01325, EC 4.2.1.3). Catalysed by aconitate hydratase A / 2-methylisocitrate dehydratase: Fphi_0995. Then: Isocitrate <=> cis-Aconitate + H2O (R01900, EC 4.2.1.3). Catalysed by aconitate hydratase A / 2-methylisocitrate dehydratase: Fphi_0995. Alternatively: Citrate <=> Isocitrate (R01324, EC 4.2.1.3). Catalysed by aconitate hydratase A / 2-methylisocitrate dehydratase: Fphi_0995.
3. Isocitrate => 2-Oxoglutarate. Isocitrate + NADP+ <=> Oxalosuccinate + NADPH + H+ (R01899, EC 1.1.1.42). Catalysed by isocitrate dehydrogenase: Fphi_1241. Then: Oxalosuccinate <=> 2-Oxoglutarate + CO2 (R00268, EC 1.1.1.42). Catalysed by isocitrate dehydrogenase: Fphi_1241. Alternatively: Isocitrate + NADP+ <=> 2-Oxoglutarate + CO2 + NADPH + H+ (R00267, EC 1.1.1.42). Catalysed by isocitrate dehydrogenase: Fphi_1241.
4. 2-Oxoglutarate + Enzyme N6-(lipoyl)lysine => [Dihydrolipoyllysine-residue succinyltransferase] S-succinyldihydrolipoyllysine. 2-Oxoglutarate + Thiamin diphosphate <=> 3-Carboxy-1-hydroxypropyl-ThPP + CO2 (R00621, EC 1.2.4.2). Catalysed by 2-oxoglutarate dehydrogenase E1 component: Fphi_0973. Then: 3-Carboxy-1-hydroxypropyl-ThPP + Enzyme N6-(lipoyl)lysine <=> [Dihydrolipoyllysine-residue succinyltransferase] S-succinyldihydrolipoyllysine + Thiamin diphosphate (R03316, EC 1.2.4.2). Catalysed by 2-oxoglutarate dehydrogenase E1 component: Fphi_0973. Alternatively: 2-Oxoglutarate + Enzyme N6-(lipoyl)lysine <=> [Dihydrolipoyllysine-residue succinyltransferase] S-succinyldihydrolipoyllysine + CO2 (R01700, EC 1.2.4.2). Catalysed by 2-oxoglutarate dehydrogenase E1 component: Fphi_0973.
5. [Dihydrolipoyllysine-residue succinyltransferase] S-succinyldihydrolipoyllysine => Succinyl-CoA + Enzyme N6-(dihydrolipoyl)lysine. Succinyl-CoA + Enzyme N6-(dihydrolipoyl)lysine <=> CoA + [Dihydrolipoyllysine-residue succinyltransferase] S-succinyldihydrolipoyllysine (R02570, EC 2.3.1.61). Catalysed by 2-oxoglutarate dehydrogenase E2 component (dihydrolipoamide succinyltransferase): Fphi_0974.
6. Enzyme N6-(dihydrolipoyl)lysine => Enzyme N6-(lipoyl)lysine. Enzyme N6-(dihydrolipoyl)lysine + NAD+ <=> Enzyme N6-(lipoyl)lysine + NADH + H+ (R07618, EC 1.8.1.4). Catalysed by dihydrolipoyl dehydrogenase: Fphi_1187.
7. Succinyl-CoA <=> Succinate. ATP + Succinate + CoA <=> ADP + Orthophosphate + Succinyl-CoA (R00405, EC 6.2.1.5). Catalysed by succinyl-CoA synthetase alpha subunit: Fphi_0247; succinyl-CoA synthetase beta subunit: Fphi_0246.
8. Succinate <=> Fumarate. Quinone + Succinate <=> Hydroquinone + Fumarate (R02164, EC 1.3.5.1). Catalysed by succinate dehydrogenase flavoprotein subunit: Fphi_0971; succinate dehydrogenase iron-sulfur subunit: Fphi_0972; succinate dehydrogenase cytochrome b subunit: Fphi_0969; succinate dehydrogenase membrane anchor subunit: Fphi_0970.
9. Fumarate <=> (S)-Malate. (S)-Malate <=> Fumarate + H2O (R01082, EC 4.2.1.2). Catalysed by fumarate hydratase, class I: Fphi_0489; fumarate hydratase, class II: Fphi_0604.
10. (S)-Malate <=> Oxaloacetate. (S)-Malate + NAD+ <=> Oxaloacetate + NADH + H+ (R00342, EC 1.1.1.37). Catalysed by malate dehydrogenase: Fphi_1620.

## Glycolysis, core module involving three-carbon compounds (module M00002, complete in this genome)
1. Glycerone phosphate <=> D-Glyceraldehyde 3-phosphate. D-Glyceraldehyde 3-phosphate <=> Glycerone phosphate (R01015, EC 5.3.1.1). Catalysed by triosephosphate isomerase (TIM): Fphi_0977.
2. D-Glyceraldehyde 3-phosphate <=> 3-Phospho-D-glyceroyl phosphate. D-Glyceraldehyde 3-phosphate + Orthophosphate + NAD+ <=> 3-Phospho-D-glyceroyl phosphate + NADH + H+ (R01061, EC 1.2.1.12). Catalysed by glyceraldehyde 3-phosphate dehydrogenase (phosphorylating): Fphi_1356.
3. 3-Phospho-D-glyceroyl phosphate <=> 3-Phospho-D-glycerate. ATP + 3-Phospho-D-glycerate <=> ADP + 3-Phospho-D-glyceroyl phosphate (R01512, EC 2.7.2.3). Catalysed by phosphoglycerate kinase: Fphi_1357.
4. 3-Phospho-D-glycerate <=> 2-Phospho-D-glycerate. 2-Phospho-D-glycerate <=> 3-Phospho-D-glycerate (R01518, EC 5.4.2.12). Catalysed by 2,3-bisphosphoglycerate-independent phosphoglycerate mutase: Fphi_0172.
5. 2-Phospho-D-glycerate <=> Phosphoenolpyruvate. 2-Phospho-D-glycerate <=> Phosphoenolpyruvate + H2O (R00658, EC 4.2.1.11). Catalysed by enolase 1/2/3: Fphi_0221, Fphi_1902.
6. Phosphoenolpyruvate => Pyruvate. ATP + Pyruvate <=> ADP + Phosphoenolpyruvate (R00200, EC 2.7.1.40). Catalysed by pyruvate kinase: Fphi_1358.

## Pentose phosphate pathway, non-oxidative phase, fructose-6P => ribose-5P (module M00007, complete in this genome)
1. D-Fructose 6-phosphate + D-Glyceraldehyde 3-phosphate <=> D-Erythrose 4-phosphate + D-Xylulose 5-phosphate (R01067, EC 2.2.1.1). Catalysed by transketolase: Fphi_1355.
2. D-Erythrose 4-phosphate + D-Fructose 6-phosphate <=> Sedoheptulose 7-phosphate + D-Glyceraldehyde 3-phosphate. Sedoheptulose 7-phosphate + D-Glyceraldehyde 3-phosphate <=> D-Erythrose 4-phosphate + D-Fructose 6-phosphate (R08575, EC 2.2.1.2). Catalysed by transaldolase: Fphi_1678.
3. Sedoheptulose 7-phosphate + D-Glyceraldehyde 3-phosphate <=> D-Ribose 5-phosphate + D-Xylulose 5-phosphate (R01641, EC 2.2.1.1). Catalysed by transketolase: Fphi_1355.
4. D-Xylulose 5-phosphate <=> D-Ribulose 5-phosphate. D-Ribulose 5-phosphate <=> D-Xylulose 5-phosphate (R01529, EC 5.1.3.1). Catalysed by ribulose-phosphate 3-epimerase: Fphi_1467.
5. D-Ribulose 5-phosphate <=> D-Ribose 5-phosphate. D-Ribose 5-phosphate <=> D-Ribulose 5-phosphate (R01056, EC 5.3.1.6). Catalysed by ribose 5-phosphate isomerase A: Fphi_0102.

## Glycine cleavage system (module M00621, complete in this genome)
1. Glycine + Lipoylprotein <=> [Protein]-S8-aminomethyldihydrolipoyllysine + CO2 (R03425, EC 1.4.4.2). Catalysed by glycine cleavage system P protein (glycine dehydrogenase) subunit 1: Fphi_0338; glycine cleavage system P protein (glycine dehydrogenase) subunit 2: Fphi_0337.
2. [Protein]-S8-aminomethyldihydrolipoyllysine + Tetrahydrofolate <=> Dihydrolipoylprotein + 5,10-Methylenetetrahydrofolate + Ammonia (R04125, EC 2.1.2.10). Catalysed by glycine cleavage system T protein (aminomethyltransferase): Fphi_0340.
3. Dihydrolipoylprotein => Lipoylprotein. Dihydrolipoylprotein + NAD+ <=> Lipoylprotein + NADH + H+ (R03815, EC 1.8.1.4). Catalysed by dihydrolipoyl dehydrogenase: Fphi_1187.
4. From the substrate of step 2: Glycine + Tetrahydrofolate => Ammonia + 5,10-Methylenetetrahydrofolate. Glycine + Tetrahydrofolate + NAD+ <=> 5,10-Methylenetetrahydrofolate + Ammonia + CO2 + NADH + H+ (R01221, EC 1.4.1.27). Catalysed by glycine cleavage system P protein (glycine dehydrogenase) subunit 1: Fphi_0338; glycine cleavage system P protein (glycine dehydrogenase) subunit 2: Fphi_0337; dihydrolipoyl dehydrogenase: Fphi_1187; glycine cleavage system T protein (aminomethyltransferase): Fphi_0340; glycine cleavage system H protein: Fphi_0113, Fphi_0339.

## Serine biosynthesis, glycerate-3P => serine (module M00020, complete in this genome)
1. 3-Phospho-D-glycerate => 3-Phosphonooxypyruvate. 3-Phospho-D-glycerate + NAD+ <=> 3-Phosphonooxypyruvate + NADH + H+ (R01513, EC 1.1.1.95). Catalysed by D-3-phosphoglycerate dehydrogenase / 2-oxoglutarate reductase: Fphi_1431.
2. 3-Phosphonooxypyruvate => O-Phospho-L-serine. O-Phospho-L-serine + 2-Oxoglutarate <=> 3-Phosphonooxypyruvate + L-Glutamate (R04173, EC 2.6.1.52). Catalysed by phosphoserine aminotransferase: Fphi_1843.
3. O-Phospho-L-serine => L-Serine. O-Phospho-L-serine + H2O <=> L-Serine + Orthophosphate (R00582, EC 3.1.3.3). Catalysed by phosphoserine phosphatase: Fphi_0135.

## Cysteine biosynthesis, serine => cysteine (module M00021, complete in this genome)
1. L-Serine => O-Acetyl-L-serine. L-Serine + Acetyl-CoA <=> O-Acetyl-L-serine + CoA (R00586, EC 2.3.1.30). Catalysed by serine O-acetyltransferase: Fphi_0601.
2. O-Acetyl-L-serine + Hydrogen sulfide => L-Cysteine. O-Acetyl-L-serine + Hydrogen sulfide <=> L-Cysteine + Acetate (R00897, EC 2.5.1.47). Catalysed by cysteine synthase: Fphi_0599.

## Phosphate acetyltransferase-acetate kinase pathway, acetyl-CoA => acetate (module M00579, complete in this genome)
1. Acetyl-CoA <=> Acetyl phosphate. Acetyl-CoA + Orthophosphate <=> CoA + Acetyl phosphate (R00230, EC 2.3.1.8). Catalysed by phosphate acetyltransferase: Fphi_0700.
2. Acetyl phosphate <=> Acetate. ATP + Acetate <=> ADP + Acetyl phosphate (R00315, EC 2.7.2.1). Catalysed by acetate kinase: Fphi_0701.

## Reductive pentose phosphate cycle (Calvin cycle) (module M00165, partly present)
1. CO2 + D-Ribulose 1,5-bisphosphate => 3-Phospho-D-glycerate. Reaction R00024. No gene is listed for this step.
2. 3-Phospho-D-glycerate <=> 3-Phospho-D-glyceroyl phosphate. Reaction R01512 (Fphi_1357), as in step 3 of module M00002.
3. 3-Phospho-D-glyceroyl phosphate <=> D-Glyceraldehyde 3-phosphate. Reaction R01061 (Fphi_1356), as in step 2 of module M00002.
4. D-Glyceraldehyde 3-phosphate <=> Glycerone phosphate. Reaction R01015 (Fphi_0977), as in step 1 of module M00002.
5. D-Glyceraldehyde 3-phosphate + Glycerone phosphate <=> D-Fructose 1,6-bisphosphate. D-Fructose 1,6-bisphosphate <=> Glycerone phosphate + D-Glyceraldehyde 3-phosphate (R01068, EC 4.1.2.13). Catalysed by fructose-bisphosphate aldolase, class II: Fphi_1359.
6. D-Fructose 1,6-bisphosphate => D-Fructose 6-phosphate. D-Fructose 1,6-bisphosphate + H2O <=> D-Fructose 6-phosphate + Orthophosphate (R00762, EC 3.1.3.11). Catalysed by fructose-1,6-bisphosphatase II: Fphi_0527.
7. D-Fructose 6-phosphate + D-Glyceraldehyde 3-phosphate <=> D-Erythrose 4-phosphate + D-Xylulose 5-phosphate. Reaction R01067 (Fphi_1355), as in step 1 of module M00007.
8. D-Erythrose 4-phosphate + Glycerone phosphate => Sedoheptulose 1,7-bisphosphate. Sedoheptulose 1,7-bisphosphate <=> Glycerone phosphate + D-Erythrose 4-phosphate (R01829, EC 4.1.2.13). Catalysed by fructose-bisphosphate aldolase, class II: Fphi_1359.
9. From the product of step 7: D-Erythrose 4-phosphate + D-Fructose 6-phosphate <=> Sedoheptulose 7-phosphate + D-Glyceraldehyde 3-phosphate. Reaction R08575 (Fphi_1678), as in step 2 of module M00007.
10. From the product of step 8: Sedoheptulose 1,7-bisphosphate => Sedoheptulose 7-phosphate. Reaction R01845. No gene is listed for this step.
11. Sedoheptulose 7-phosphate + D-Glyceraldehyde 3-phosphate <=> D-Ribose 5-phosphate + D-Xylulose 5-phosphate. Reaction R01641 (Fphi_1355), as in step 3 of module M00007.
12. D-Ribose 5-phosphate <=> D-Ribulose 5-phosphate. Reaction R01056 (Fphi_0102), as in step 5 of module M00007.
13. From the product of step 11: D-Xylulose 5-phosphate <=> D-Ribulose 5-phosphate. Reaction R01529 (Fphi_1467), as in step 4 of module M00007.
14. D-Ribulose 5-phosphate => D-Ribulose 1,5-bisphosphate. Reaction R01523. No gene is listed for this step.

## Glycolysis (Embden-Meyerhof pathway), glucose => pyruvate (module M00001, partly present)
1. alpha-D-Glucose => alpha-D-Glucose 6-phosphate. ATP + alpha-D-Glucose <=> ADP + alpha-D-Glucose 6-phosphate (R01786, EC 2.7.1.2). Catalysed by glucokinase: Fphi_0381; glucokinase: Fphi_0224, Fphi_0225, Fphi_1804.
2. alpha-D-Glucose 6-phosphate <=> D-Fructose 6-phosphate (R13199, EC 5.3.1.9). Catalysed by glucose-6-phosphate isomerase: Fphi_0158.
3. D-Fructose 6-phosphate => D-Fructose 1,6-bisphosphate. Reaction R00756 or R05805. No gene is listed for this step.
4. D-Fructose 1,6-bisphosphate <=> Glycerone phosphate + D-Glyceraldehyde 3-phosphate. Reaction R01068 (Fphi_1359), as in step 5 of module M00165.
5. Glycerone phosphate <=> D-Glyceraldehyde 3-phosphate. Reaction R01015 (Fphi_0977), as in step 1 of module M00002.
6. D-Glyceraldehyde 3-phosphate <=> 3-Phospho-D-glyceroyl phosphate. Reaction R01061 (Fphi_1356), as in step 2 of module M00002.
7. 3-Phospho-D-glyceroyl phosphate <=> 3-Phospho-D-glycerate. Reaction R01512 (Fphi_1357), as in step 3 of module M00002.
8. 3-Phospho-D-glycerate <=> 2-Phospho-D-glycerate. Reaction R01518 (Fphi_0172), as in step 4 of module M00002.
9. 2-Phospho-D-glycerate <=> Phosphoenolpyruvate. Reaction R00658 (Fphi_0221, Fphi_1902), as in step 5 of module M00002.
10. Phosphoenolpyruvate => Pyruvate. Reaction R00200 (Fphi_1358), as in step 6 of module M00002.

## C4-dicarboxylic acid cycle, phosphoenolpyruvate carboxykinase type (module M00170, partly present)
1. Phosphoenolpyruvate => Oxaloacetate. Orthophosphate + Oxaloacetate <=> H2O + Phosphoenolpyruvate + CO2 (R00345, EC 4.1.1.31). Catalysed by phosphoenolpyruvate carboxylase: Fphi_0613.
2. Oxaloacetate <=> L-Aspartate. Reaction R00355. No gene is listed for this step.
3. L-Aspartate <=> Oxaloacetate. Reaction R00355. No gene is listed for this step.
4. Oxaloacetate => Phosphoenolpyruvate. ATP + Oxaloacetate <=> ADP + Phosphoenolpyruvate + CO2 (R00341, EC 4.1.1.49). Catalysed by phosphoenolpyruvate carboxykinase (ATP): Fphi_0297.

## Further reactions
  Acetyl-CoA => Malonyl-CoA. ATP + Acetyl-CoA + HCO3- <=> ADP + Orthophosphate + Malonyl-CoA (R00742, EC 6.4.1.2). Catalysed by acetyl-CoA carboxylase, biotin carboxylase subunit: Fphi_0273; acetyl-CoA carboxylase carboxyl transferase subunit alpha: Fphi_1134; acetyl-CoA carboxylase carboxyl transferase subunit beta: Fphi_0548; acetyl-CoA carboxylase biotin carboxyl carrier protein: Fphi_0274.
  (S)-3-Hydroxybutanoyl-CoA <=> Acetoacetyl-CoA. (S)-3-Hydroxybutanoyl-CoA + NAD+ <=> Acetoacetyl-CoA + NADH + H+ (R01975, EC 1.1.1.35). Catalysed by 3-hydroxyacyl-CoA dehydrogenase: Fphi_1237.
  Pyruvate => Phosphoenolpyruvate. ATP + Pyruvate + Orthophosphate <=> AMP + Phosphoenolpyruvate + Diphosphate (R00206, EC 2.7.9.1). Catalysed by pyruvate, orthophosphate dikinase: Fphi_0767.
  Hydrogen peroxide => Oxygen. 2 Hydrogen peroxide <=> Oxygen + 2 H2O (R00009, EC 1.11.1.6). Catalysed by catalase: Fphi_1643.
  Glycine => L-Serine. 5,10-Methylenetetrahydrofolate + Glycine + H2O <=> Tetrahydrofolate + L-Serine (R00945, EC 2.1.2.1). Catalysed by glycine hydroxymethyltransferase: Fphi_1424.
  (S)-Malate <=> Pyruvate. (S)-Malate + NAD+ <=> Pyruvate + CO2 + NADH + H+ (R00214, EC 1.1.1.38). Catalysed by malate dehydrogenase (oxaloacetate-decarboxylating): Fphi_0394.
  Acetate => Acetyl-CoA. ATP + Acetate + CoA <=> AMP + Diphosphate + Acetyl-CoA (R00235, EC 6.2.1.1). Catalysed by acetyl-CoA synthetase: Fphi_1878.
  10-Formyltetrahydrofolate => 5,10-Methenyltetrahydrofolate. 5,10-Methenyltetrahydrofolate + H2O <=> 10-Formyltetrahydrofolate + H+ (R01655, EC 3.5.4.9). Catalysed by methylenetetrahydrofolate dehydrogenase (NADP+) / methenyltetrahydrofolate cyclohydrolase: Fphi_0420.
  5,10-Methenyltetrahydrofolate => 5,10-Methylenetetrahydrofolate. 5,10-Methylenetetrahydrofolate + NADP+ <=> 5,10-Methenyltetrahydrofolate + NADPH (R01220, EC 1.5.1.5). Catalysed by methylenetetrahydrofolate dehydrogenase (NADP+) / methenyltetrahydrofolate cyclohydrolase: Fphi_0420.
  D-Ribose 5-phosphate <=> 5-Phospho-alpha-D-ribose 1-diphosphate. ATP + D-Ribose 5-phosphate <=> AMP + 5-Phospho-alpha-D-ribose 1-diphosphate (R01049, EC 2.7.6.1). Catalysed by ribose-phosphate pyrophosphokinase: Fphi_1579.
  (Z)-But-2-ene-1,2,3-tricarboxylate <=> (2S,3R)-3-Hydroxybutane-1,2,3-tricarboxylate. (2S,3R)-3-Hydroxybutane-1,2,3-tricarboxylate <=> (Z)-But-2-ene-1,2,3-tricarboxylate + H2O (R04425, EC 4.2.1.99). Catalysed by aconitate hydratase A / 2-methylisocitrate dehydratase: Fphi_0995.
  Pyruvate => Acetyl-CoA. Pyruvate + CoA + NAD+ <=> Acetyl-CoA + CO2 + NADH + H+ (R00209, EC 1.2.1.104). Catalysed by pyruvate dehydrogenase E1 component: Fphi_1185; dihydrolipoyl dehydrogenase: Fphi_1187; pyruvate dehydrogenase E2 component (dihydrolipoyllysine-residue acetyltransferase): Fphi_1186.
  2-Oxoglutarate => Succinyl-CoA. 2-Oxoglutarate + CoA + NAD+ <=> Succinyl-CoA + CO2 + NADH + H+ (R08549, EC 1.2.1.105). Catalysed by 2-oxoglutarate dehydrogenase E1 component: Fphi_0973; dihydrolipoyl dehydrogenase: Fphi_1187; 2-oxoglutarate dehydrogenase E2 component (dihydrolipoamide succinyltransferase): Fphi_0974.
  alpha-D-Glucose 6-phosphate <=> beta-D-Fructose 6-phosphate (R02740, EC 5.3.1.9). Catalysed by glucose-6-phosphate isomerase: Fphi_0158.
  L-Serine => Ammonia + Pyruvate. L-Serine <=> Pyruvate + Ammonia (R00220, EC 4.3.1.17). Catalysed by L-serine dehydratase: Fphi_0126.
  Formaldehyde => Formate. S-(Hydroxymethyl)glutathione + NAD+ <=> S-Formylglutathione + NADH + H+ (R06983, EC 1.1.1.284). Catalysed by S-(hydroxymethyl)glutathione dehydrogenase / alcohol dehydrogenase: Fphi_0427.

## Modules complete in this genome
  Serine biosynthesis, glycerate-3P => serine (M00020)
  Cysteine biosynthesis, serine => cysteine (M00021)
  Citrate cycle, first carbon oxidation, oxaloacetate => 2-oxoglutarate (M00010)
  Citrate cycle, second carbon oxidation, 2-oxoglutarate => oxaloacetate (M00011)
  Glycolysis, core module involving three-carbon compounds (M00002)
  PRPP biosynthesis, ribose-5P => PRPP (M00005)
  Pentose phosphate pathway, non-oxidative phase, fructose-6P => ribose-5P (M00007)
  Citrate cycle (TCA cycle, Krebs cycle) (M00009)
  Glycine cleavage system (M00621)
  Phosphate acetyltransferase-acetate kinase pathway, acetyl-CoA => acetate (M00579)
  CAM (Crassulacean acid metabolism), dark (M00168)
  Pyruvate oxidation, pyruvate => acetyl-CoA (M00307)
